beta-Lactam resistance - Pseudomonas aeruginosa M18
KEGG pathway paf01501
Organism: Pseudomonas aeruginosa M18 (Prokaryotes > Bacteria > other Gammaproteobacteria > Pseudomonas)
Projected from a reference pathway through KEGG orthologs, so not all of it need apply to this organism.
Class: Human Diseases > Drug resistance: antimicrobial

Interactions and regulation (reference wiring, genes placed by orthology):
Key: -> activation, -| inhibition, => induced expression, =| repressed expression, --- binding, -+- dissociation, ..> indirect effect, -/- lost interaction, ... state change.
UDPMurNAc(oyl-L-Ala-D-gamma-Glu-L-Lys-D-Ala-D-Ala) -| ampR
Colistin (INN)/Polymyxin B (INN) -> PAM18_3246 [parS] (indirect effect)
PAM18_3246 [parS] -> PAM18_3245 [parR] (phosphorylation)
PAM18_3245 [parR] =| opdB/oprD/PAM18_0189 [oprD]
PAM18_3245 [parR] => PAM18_3025 [mexX]; PAM18_3026 [mexY]
opdB/oprD/PAM18_0189 [oprD] -> beta-Lactam antibiotics
beta-Lactam antibiotics -| ponA; pbpA; pbpC/ftsI; the complex of mexB/PAM18_4466 [acrB]/PAM18_3026 [mexY] + mexA/PAM18_4465 [acrA]/PAM18_3025 [mexX] + oprM group (oprM, opmQ, PAM18_0793 [tolC], PAM18_4685 [tolC], PAM18_5085 [tolC], PAM18_1046 [oprM], PAM18_2513 [oprM], PAM18_5274 [oprM])
beta-Lactam antibiotics -> PAM18_4484 [ampG] (indirect effect)
PAM18_4484 [ampG] -> nagZ (indirect effect)
nagZ -| ampR (indirect effect)
PAM18_1225 [nalC] =| PAM18_1227 [armR]
PAM18_1227 [armR] -| mexR (indirect effect)
mexR =| mexA/PAM18_4465 [acrA]; mexB/PAM18_4466 [acrB]; opmQ group (oprM, opmQ, PAM18_1046 [oprM], PAM18_2513 [oprM], PAM18_5274 [oprM])
PAM18_5592 [rtcB] -| PAM18_3024 [mexZ] (indirect effect)
PAM18_3024 [mexZ] =| PAM18_3025 [mexX]; PAM18_3026 [mexY]
PAM18_1411 [nalD] =| mexA/PAM18_4465 [acrA]; mexB/PAM18_4466 [acrB]; opmQ group
ampC -| beta-Lactam antibiotics

Genes:
PAM18_0189: putative porin [K18093; EC 3.4.21.-]
opdB (PAM18_2272): proline porin OpdB [K18093; EC 3.4.21.-]
oprD (PAM18_4079): Basic amino acid, basic peptide and imipenem outer membrane porin OprD precursor [K18093; EC 3.4.21.-]
PAM18_4484: putative permease [K08218]
nagZ (PAM18_1955): beta-hexosaminidase [K01207; EC 3.2.1.52]
ampR (PAM18_0830): transcriptional regulator AmpR [K17850]
PAM18_3246: putative two-component sensor [K18072; EC 2.7.13.3]
PAM18_3245: putative two-component response regulator [K18073]
PAM18_5592: hypothetical protein [K18148]
PAM18_3024: putative transcriptional regulator [K18129]
PAM18_3025: periplasmic multidrug efflux lipoprotein precursor [K18094]
PAM18_3026: multidrug efflux protein [K18095]
PAM18_1225: putative transcriptional regulator [K18130]
PAM18_1227: hypothetical protein [K18150]
mexR (PAM18_0424): multidrug resistance operon repressor MexR [K18131]
PAM18_1411: putative transcriptional regulator [K18135]
mexA (PAM18_0425): Resistance-Nodulation-Cell Division (RND) multidrug efflux membrane fusion protein MexA precursor [K03585]
PAM18_4465: putative Resistance-Nodulation-Cell Division (RND) efflux membrane fusion protein precursor [K03585]
mexB (PAM18_0426): Resistance-Nodulation-Cell Division (RND) multidrug efflux transporter MexB [K18138]
PAM18_4466: multidrug efflux protein [K18138]
oprM (PAM18_0427): Major intrinsic multiple antibiotic resistance efflux outer membrane protein OprM precursor [K18139]
PAM18_1046: putative outer membrane protein precursor [K18139]
PAM18_2513: putative outer membrane protein precursor [K18139]
opmQ (PAM18_2650): putative outer membrane protein precursor [K18139]
PAM18_5274: putative outer membrane protein precursor [K18139]
PAM18_0793: putative outer membrane protein precursor [K12340]
PAM18_4685: putative outer membrane protein precursor [K12340]
PAM18_5085: putative outer membrane protein precursor [K12340]
ponA (PAM18_5160): penicillin-binding protein 1A [K05366; EC 2.4.99.28, 3.4.16.4]
pbpA (PAM18_0937): penicillin-binding protein 2 [K05515; EC 3.4.16.4]
pbpC (PAM18_2768): penicillin-binding protein 3A [K03587; EC 3.4.16.4]
ftsI (PAM18_4509): penicillin-binding protein 3 [K03587; EC 3.4.16.4]
ampC (PAM18_0829): beta-lactamase [K20320; EC 3.5.2.6]
